Pathway: Fatty acid metabolism - Christensenella minuta
KEGG pathway cmiu01212
Organism: Christensenella minuta (Prokaryotes > Bacteria > Clostridia > Christensenella)
The steps and any description are KEGG's general ones. This genome's genes are matched to them by orthology.
Class: Pathway map

Fatty acid biosynthesis, elongation (module M00083, complete in this genome):
Step 1: Acetyl-[acyl-carrier protein] + Malonyl-[acyl-carrier protein] => Acetoacetyl-[acp]. Acetyl-[acyl-carrier protein] + Malonyl-[acyl-carrier protein] <=> Acetoacetyl-[acp] + CO2 + Acyl-carrier protein (R04355, EC 2.3.1.179). Catalysed by 3-oxoacyl-[acyl-carrier-protein] synthase II: fabF (B1H56_00400).
Step 2: Acetoacetyl-[acp] => (3R)-3-Hydroxybutanoyl-[acyl-carrier protein]. (3R)-3-Hydroxybutanoyl-[acyl-carrier protein] + NADP+ <=> Acetoacetyl-[acp] + NADPH + H+ (R04533, EC 1.1.1.100). Catalysed by 3-oxoacyl-[acyl-carrier protein] reductase: fabG (B1H56_00395), B1H56_00465, B1H56_01830, B1H56_07720, B1H56_10015.
Step 3: (3R)-3-Hydroxybutanoyl-[acyl-carrier protein] => But-2-enoyl-[acyl-carrier protein]. (3R)-3-Hydroxybutanoyl-[acyl-carrier protein] <=> But-2-enoyl-[acyl-carrier protein] + H2O (R04428, EC 4.2.1.59). Catalysed by 3-hydroxyacyl-[acyl-carrier-protein] dehydratase: B1H56_00410.
Step 4: But-2-enoyl-[acyl-carrier protein] => Butyryl-[acp]. Butyryl-[acp] + NAD+ <=> But-2-enoyl-[acyl-carrier protein] + NADH + H+ (R04429, EC 1.3.1.9). Catalysed by enoyl-[acyl-carrier protein] reductase / trans-2-enoyl-CoA reductase (NAD+): B1H56_11615.
Step 5: Butyryl-[acp] + Malonyl-[acyl-carrier protein] => 3-Oxohexanoyl-[acp]. Butyryl-[acp] + Malonyl-[acyl-carrier protein] <=> 3-Oxohexanoyl-[acp] + CO2 + Acyl-carrier protein (R04952, EC 2.3.1.179). Catalysed by 3-oxoacyl-[acyl-carrier-protein] synthase II: fabF.
Step 6: 3-Oxohexanoyl-[acp] => (3R)-3-Hydroxyhexanoyl-[acyl-carrier protein]. (3R)-3-Hydroxyhexanoyl-[acyl-carrier protein] + NADP+ <=> 3-Oxohexanoyl-[acp] + NADPH + H+ (R04953, EC 1.1.1.100). Catalysed by 3-oxoacyl-[acyl-carrier protein] reductase: fabG, B1H56_00465, B1H56_01830, B1H56_07720, B1H56_10015.
Step 7: (3R)-3-Hydroxyhexanoyl-[acyl-carrier protein] => trans-Hex-2-enoyl-[acp]. (3R)-3-Hydroxyhexanoyl-[acyl-carrier protein] <=> trans-Hex-2-enoyl-[acp] + H2O (R04954, EC 4.2.1.59). Catalysed by 3-hydroxyacyl-[acyl-carrier-protein] dehydratase: B1H56_00410.
Step 8: trans-Hex-2-enoyl-[acp] => Hexanoyl-[acp]. Hexanoyl-[acp] + NAD+ <=> trans-Hex-2-enoyl-[acp] + NADH + H+ (R04955, EC 1.3.1.9). Catalysed by enoyl-[acyl-carrier protein] reductase / trans-2-enoyl-CoA reductase (NAD+): B1H56_11615.
Step 9: Hexanoyl-[acp] + Malonyl-[acyl-carrier protein] => 3-Oxooctanoyl-[acp]. Hexanoyl-[acp] + Malonyl-[acyl-carrier protein] <=> 3-Oxooctanoyl-[acp] + CO2 + Acyl-carrier protein (R04957, EC 2.3.1.179). Catalysed by 3-oxoacyl-[acyl-carrier-protein] synthase II: fabF.
Step 10: 3-Oxooctanoyl-[acp] => (3R)-3-Hydroxyoctanoyl-[acyl-carrier protein]. (3R)-3-Hydroxyoctanoyl-[acyl-carrier protein] + NADP+ <=> 3-Oxooctanoyl-[acp] + NADPH + H+ (R04536, EC 1.1.1.100). Catalysed by 3-oxoacyl-[acyl-carrier protein] reductase: fabG, B1H56_00465, B1H56_01830, B1H56_07720, B1H56_10015.
Step 11: (3R)-3-Hydroxyoctanoyl-[acyl-carrier protein] => trans-Oct-2-enoyl-[acp]. (3R)-3-Hydroxyoctanoyl-[acyl-carrier protein] <=> trans-Oct-2-enoyl-[acp] + H2O (R04537, EC 4.2.1.59). Catalysed by 3-hydroxyacyl-[acyl-carrier-protein] dehydratase: B1H56_00410.
Step 12: trans-Oct-2-enoyl-[acp] => Octanoyl-[acp]. Octanoyl-[acp] + NAD+ <=> trans-Oct-2-enoyl-[acp] + NADH + H+ (R04958, EC 1.3.1.9). Catalysed by enoyl-[acyl-carrier protein] reductase / trans-2-enoyl-CoA reductase (NAD+): B1H56_11615.
Step 13: Octanoyl-[acp] + Malonyl-[acyl-carrier protein] => 3-Oxodecanoyl-[acp]. Octanoyl-[acp] + Malonyl-[acyl-carrier protein] <=> 3-Oxodecanoyl-[acp] + CO2 + Acyl-carrier protein (R04960, EC 2.3.1.179). Catalysed by 3-oxoacyl-[acyl-carrier-protein] synthase II: fabF.
Step 14: 3-Oxodecanoyl-[acp] => (3R)-3-Hydroxydecanoyl-[acyl-carrier protein]. (3R)-3-Hydroxydecanoyl-[acyl-carrier protein] + NADP+ <=> 3-Oxodecanoyl-[acp] + NADPH (R04534, EC 1.1.1.100). Catalysed by 3-oxoacyl-[acyl-carrier protein] reductase: fabG, B1H56_00465, B1H56_01830, B1H56_07720, B1H56_10015.
Step 15: (3R)-3-Hydroxydecanoyl-[acyl-carrier protein] => trans-Dec-2-enoyl-[acp]. (3R)-3-Hydroxydecanoyl-[acyl-carrier protein] <=> trans-Dec-2-enoyl-[acp] + H2O (R04535, EC 4.2.1.59). Catalysed by 3-hydroxyacyl-[acyl-carrier-protein] dehydratase: B1H56_00410.
Step 16: trans-Dec-2-enoyl-[acp] => Decanoyl-[acp]. Decanoyl-[acp] + NAD+ <=> trans-Dec-2-enoyl-[acp] + NADH + H+ (R04961, EC 1.3.1.9). Catalysed by enoyl-[acyl-carrier protein] reductase / trans-2-enoyl-CoA reductase (NAD+): B1H56_11615.
Step 17: Decanoyl-[acp] + Malonyl-[acyl-carrier protein] => 3-Oxododecanoyl-[acp]. Decanoyl-[acp] + Malonyl-[acyl-carrier protein] <=> 3-Oxododecanoyl-[acp] + CO2 + Acyl-carrier protein (R04963, EC 2.3.1.179). Catalysed by 3-oxoacyl-[acyl-carrier-protein] synthase II: fabF.
Step 18: 3-Oxododecanoyl-[acp] => (3R)-3-Hydroxydodecanoyl-[acyl-carrier protein]. (3R)-3-Hydroxydodecanoyl-[acyl-carrier protein] + NADP+ <=> 3-Oxododecanoyl-[acp] + NADPH + H+ (R04964, EC 1.1.1.100). Catalysed by 3-oxoacyl-[acyl-carrier protein] reductase: fabG, B1H56_00465, B1H56_01830, B1H56_07720, B1H56_10015.
Step 19: (3R)-3-Hydroxydodecanoyl-[acyl-carrier protein] => trans-Dodec-2-enoyl-[acp]. (3R)-3-Hydroxydodecanoyl-[acyl-carrier protein] <=> trans-Dodec-2-enoyl-[acp] + H2O (R04965, EC 4.2.1.59). Catalysed by 3-hydroxyacyl-[acyl-carrier-protein] dehydratase: B1H56_00410.
Step 20: trans-Dodec-2-enoyl-[acp] => Dodecanoyl-[acyl-carrier protein]. Dodecanoyl-[acyl-carrier protein] + NAD+ <=> trans-Dodec-2-enoyl-[acp] + NADH + H+ (R04724, EC 1.3.1.9). Catalysed by enoyl-[acyl-carrier protein] reductase / trans-2-enoyl-CoA reductase (NAD+): B1H56_11615.
Step 21: Dodecanoyl-[acyl-carrier protein] + Malonyl-[acyl-carrier protein] => 3-Oxotetradecanoyl-[acp]. Dodecanoyl-[acyl-carrier protein] + Malonyl-[acyl-carrier protein] <=> 3-Oxotetradecanoyl-[acp] + CO2 + Acyl-carrier protein (R04726, EC 2.3.1.179). Catalysed by 3-oxoacyl-[acyl-carrier-protein] synthase II: fabF.
Step 22: 3-Oxotetradecanoyl-[acp] => (3R)-3-Hydroxytetradecanoyl-[acyl-carrier protein]. (3R)-3-Hydroxytetradecanoyl-[acyl-carrier protein] + NADP+ <=> 3-Oxotetradecanoyl-[acp] + NADPH + H+ (R04566, EC 1.1.1.100). Catalysed by 3-oxoacyl-[acyl-carrier protein] reductase: fabG, B1H56_00465, B1H56_01830, B1H56_07720, B1H56_10015.
Step 23: (3R)-3-Hydroxytetradecanoyl-[acyl-carrier protein] => trans-Tetradec-2-enoyl-[acp]. (3R)-3-Hydroxytetradecanoyl-[acyl-carrier protein] <=> trans-Tetradec-2-enoyl-[acp] + H2O (R04568, EC 4.2.1.59). Catalysed by 3-hydroxyacyl-[acyl-carrier-protein] dehydratase: B1H56_00410.
Step 24: trans-Tetradec-2-enoyl-[acp] => Tetradecanoyl-[acp]. Tetradecanoyl-[acp] + NAD+ <=> trans-Tetradec-2-enoyl-[acp] + NADH + H+ (R04966, EC 1.3.1.9). Catalysed by enoyl-[acyl-carrier protein] reductase / trans-2-enoyl-CoA reductase (NAD+): B1H56_11615.
Step 25: Tetradecanoyl-[acp] + Malonyl-[acyl-carrier protein] => 3-Oxohexadecanoyl-[acp]. Tetradecanoyl-[acp] + Malonyl-[acyl-carrier protein] <=> 3-Oxohexadecanoyl-[acp] + CO2 + Acyl-carrier protein (R04968, EC 2.3.1.179). Catalysed by 3-oxoacyl-[acyl-carrier-protein] synthase II: fabF.
Step 26: 3-Oxohexadecanoyl-[acp] => (3R)-3-Hydroxypalmitoyl-[acyl-carrier protein]. (3R)-3-Hydroxypalmitoyl-[acyl-carrier protein] + NADP+ <=> 3-Oxohexadecanoyl-[acp] + NADPH + H+ (R04543, EC 1.1.1.100). Catalysed by 3-oxoacyl-[acyl-carrier protein] reductase: fabG, B1H56_00465, B1H56_01830, B1H56_07720, B1H56_10015.
Step 27: (3R)-3-Hydroxypalmitoyl-[acyl-carrier protein] => trans-Hexadec-2-enoyl-[acp]. (3R)-3-Hydroxypalmitoyl-[acyl-carrier protein] <=> trans-Hexadec-2-enoyl-[acp] + H2O (R04544, EC 4.2.1.59). Catalysed by 3-hydroxyacyl-[acyl-carrier-protein] dehydratase: B1H56_00410.
Step 28: trans-Hexadec-2-enoyl-[acp] => Hexadecanoyl-[acp]. Hexadecanoyl-[acp] + NAD+ <=> trans-Hexadec-2-enoyl-[acp] + NADH + H+ (R04969, EC 1.3.1.9). Catalysed by enoyl-[acyl-carrier protein] reductase / trans-2-enoyl-CoA reductase (NAD+): B1H56_11615.

Fatty acid biosynthesis, initiation (module M00082, complete in this genome):
Step 1: Acetyl-CoA => Malonyl-CoA. ATP + Acetyl-CoA + HCO3- <=> ADP + Orthophosphate + Malonyl-CoA (R00742, EC 6.4.1.2). Catalysed by acetyl-CoA carboxylase, biotin carboxylase subunit: accC (B1H56_00415); acetyl-CoA carboxylase carboxyl transferase subunit alpha: accA (B1H56_00425); acetyl-CoA carboxylase carboxyl transferase subunit beta: B1H56_00420; acetyl-CoA carboxylase biotin carboxyl carrier protein: B1H56_00405.
Step 2: Malonyl-CoA => Malonyl-[acyl-carrier protein]. Malonyl-CoA + Acyl-carrier protein <=> CoA + Malonyl-[acyl-carrier protein] (R01626, EC 2.3.1.39). Catalysed by [acyl-carrier-protein] S-malonyltransferase: B1H56_00390.
Step 3: From the substrate of step 1: Acetyl-CoA => Acetyl-[acyl-carrier protein]. Reaction R01624. No gene is listed for this step.
Step 4: Acetyl-[acyl-carrier protein] + Malonyl-[acyl-carrier protein] => Acetoacetyl-[acp]. Reaction R04355 (fabF), as in step 1 of module M00083.
- Alternative to steps 3-4: Acetyl-CoA + Malonyl-[acyl-carrier protein] => Acetoacetyl-[acp]. Acetyl-CoA + Malonyl-[acyl-carrier protein] <=> Acetoacetyl-[acp] + CoA + CO2 (R10707, EC 2.3.1.180). Catalysed by 3-oxoacyl-[acyl-carrier-protein] synthase III: B1H56_00380.

Further reactions:
- Hexanoyl-CoA => trans-Hex-2-enoyl-CoA. Hexanoyl-CoA + FAD <=> trans-Hex-2-enoyl-CoA + FADH2 (R04751, EC 1.3.8.1). Catalysed by butyryl-CoA dehydrogenase: B1H56_01445.
- 3-Oxohexanoyl-CoA <=> Butanoyl-CoA + Acetyl-CoA. Acetyl-CoA + Butanoyl-CoA <=> CoA + 3-Oxohexanoyl-CoA (R01177, EC 2.3.1.9). Catalysed by acetyl-CoA C-acetyltransferase: B1H56_13360, B1H56_13810.
- Butanoyl-CoA <=> Crotonoyl-CoA. Butanoyl-CoA + FAD <=> FADH2 + Crotonoyl-CoA (R01175, EC 1.3.8.1). Catalysed by butyryl-CoA dehydrogenase: B1H56_01445.
- Acetoacetyl-CoA <=> Acetyl-CoA. 2 Acetyl-CoA <=> CoA + Acetoacetyl-CoA (R00238, EC 2.3.1.9). Catalysed by acetyl-CoA C-acetyltransferase: B1H56_13360, B1H56_13810.
- Hexadecanoic acid => Palmitoyl-CoA. ATP + Hexadecanoic acid + CoA <=> AMP + Palmitoyl-CoA + Diphosphate (R01280, EC 6.2.1.3). Catalysed by long-chain-fatty-acid---CoA ligase: B1H56_07375, B1H56_07510, B1H56_11850.
- Hexadecanoyl-[acp] => 3-Oxostearoyl-[acp]. Hexadecanoyl-[acp] + Malonyl-[acyl-carrier protein] <=> 3-Oxostearoyl-[acp] + Acyl-carrier protein + CO2 (R07762, EC 2.3.1.179). Catalysed by 3-oxoacyl-[acyl-carrier-protein] synthase II: fabF.
- 3-Oxostearoyl-[acp] => (3R)-3-Hydroxyoctadecanoyl-[acyl-carrier protein]. 3-Oxostearoyl-[acp] + NADPH + H+ <=> (3R)-3-Hydroxyoctadecanoyl-[acyl-carrier protein] + NADP+ (R07763, EC 1.1.1.100). Catalysed by 3-oxoacyl-[acyl-carrier protein] reductase: fabG, B1H56_00465, B1H56_01830, B1H56_07720, B1H56_10015.
- (3R)-3-Hydroxyoctadecanoyl-[acyl-carrier protein] => (2E)-Octadecenoyl-[acp]. (3R)-3-Hydroxyoctadecanoyl-[acyl-carrier protein] <=> (2E)-Octadecenoyl-[acp] + H2O (R07764, EC 2.3.1.-, 4.2.1.-). Catalysed by 3-hydroxyacyl-[acyl-carrier-protein] dehydratase: B1H56_00410.

Modules complete in this genome:
- beta-Oxidation, acyl-CoA synthesis (M00086)
- Fatty acid biosynthesis, initiation (M00082)
- Fatty acid biosynthesis, elongation (M00083)
